PHAs Metabolism in an organism or community that the file does not name
Subsystem of M4_S151.asm1 (Gibbons-Lab/2023_cdiff_venturelli), a genome-scale metabolic model of an organism or community that the file does not name. It holds 4 reactions.
The model file names no subsystems; reactions are grouped by the subsystem or pathway that their identifiers have in BiGG, VMH, KEGG or MetaCyc, so a group may be only a fragment of its pathway.

reaction | equation | compartment | EC | gene rule | PMID
ACSPHAC101: R 3 Hydroxyacid Acyl CoA Synthetase  C101 | 3 Hydroxy 4Z decenic acid + ATP + CoA → 3 Hydroxy 4Z decenoyl CoA + AMP + Diphosphate | cytosol | - | - | -
RECOAH26: 3 hydroxyacyl Coa dehydratase   R  3 hydroxy  4Z  decenyl CoA | 3 Hydroxy 4Z decenoyl CoA ⇌ 2 trans 4 cis decadienoyl CoA + H2O | cytosol | - | - | -
RECOAH4: 3 hydroxyacyl Coa dehydratase   3R  3 hydroxydecanoyl CoA | (R)-Hydroxydecanoyl-CoA ⇌ Trans-Dec-2-enoyl-CoA + H2O | cytosol | - | - | -
RHACOAE100: R hydroxy acyl CoA thioesterase  C100 | (R)-Hydroxydecanoyl-CoA + H2O → 3 hydroxydecanoic acid + CoA + H+ | cytosol | - | - | -